Tyrosine metabolism in Escherichia coli MS 116 1
Subsystem of AGORA2 Escherichia coli MS 116 1, a genome-scale metabolic model of Escherichia coli MS 116 1, version 2.01. It holds 9 reactions and 18 genes.

reaction | equation | compartment | EC | gene rule | PMID
3, 4-Dihydroxyphenylethyleneglycol:NAD+ Oxidoreductase | 3,4-Dihydroxymandelaldehyde + H+ + NADH ⇌ 3,4-Dihydroxyphenylethyleneglycol + NAD+ | cytosol | 1.1.1.1 | HMPREF9541_RS04230 or HMPREF9541_RS07170 or HMPREF9541_RS06730 or WP_000741518.1 or WP_000135343.1 or HMPREF9541_RS00115 or HMPREF9541_RS10190 or WP_001058802.1 | -
Arogenate dehydrogenase (NAD+) | L-Arogenate + NAD+ ⇌ CO2 + NADH + L-tyrosine | cytosol | 1.3.1.43 | 749538.3.2377_10_23.peg | -
2-iminoacetate synthase | S-Adenosyl-L-methionine + NADPH + L-tyrosine ⇌ 5-Deoxyadenosine + H+ + Iminoglycine + L-methionine + NADP+ + p-Cresol | cytosol | - | 749538.3.957.peg | -
Tyrosine Transaminase | 2-Oxoglutarate + L-tyrosine ⇌ 3-(4-hydroxyphenyl)pyruvate + L-glutamate | cytosol | 2.6.1.1, 2.6.1.5, 2.6.1.57, 2.6.1.9 | 749538.3.1043_21.peg or 749538.3.248_16.peg or 749538.3.2848_21.peg or 749538.3.894_20.peg | -
3-Maleylpyruvate cis-trans-isomerase | Maleylpyruvate ⇌ 3-Fumarylpyruvate | cytosol | - | WP_000861334.1 | -
prephenate dehydrogenase | NAD+ + Prephenate → 3-(4-hydroxyphenyl)pyruvate + CO2 + NADH | cytosol | 1.3.1.12 | 749538.3.2377_10_23.peg | -
PrephenateNADP+ oxidoreductase(decarboxylating) | NADP+ + Prephenate → 3-(4-hydroxyphenyl)pyruvate + CO2 + NADPH | cytosol | 1.3.1.13 | HMPREF9541_RS11825 | -
ATP:[protein]-L-tyrosine O-phosphotransferase (receptor-type) | ATP + H+ + Protein tyrosine ⇌ Protein Tyrosine Phosphate + ADP | cytosol | - | WP_000197460.1 | -
Tyramine:Oxygen Oxidoreductase (Deaminating) (Flavin-Containing) (Cytosol) | H2O + O2 + Tyramine → (4-hydroxyphenyl)acetaldehyde + Hydrogen peroxide + Ammonium | cytosol | 1.4.3.21, 1.4.3.4, 1.4.9.2, 1.4.99.4 | HMPREF9541_RS13995 | -